One subsystem of DF (cumbof/muODE), a genome-scale metabolic model of an organism or community that the file does not name: 24 reactions and 15 genes.

- NAD + L-Malate => CO2 + Pyruvate + NADH in the cytosol. (S)-malate:NAD+ oxidoreductase (decarboxylating) (EC 1.1.1.38), encoded by CP102279_1_2176. KEGG R00214; MetaNetX MNXR101446.
- H2O + Pyruvate + ATP => Phosphate + 3 H+ + AMP + Phosphoenolpyruvate in the cytosol. ATP:pyruvate,water phosphotransferase (EC 2.7.9.2), no gene assigned. KEGG R00199; MetaNetX MNXR103140.
- ATP + Oxaloacetate <=> CO2 + ADP + Phosphoenolpyruvate in the cytosol. ATP:oxaloacetate carboxy-lyase (transphosphorylating;phosphoenolpyruvate-forming) (EC 4.1.1.49), encoded by CP102279_1_2599. KEGG R00341; MetaNetX MNXR103099.
- 2-Phospho-D-glycerate <=> H2O + Phosphoenolpyruvate in the cytosol. 2-phospho-D-glycerate hydro-lyase (phosphoenolpyruvate-forming) (EC 4.2.1.11), encoded by CP102279_1_2245. KEGG R00658; MetaNetX MNXR97932.
- NADP + L-Malate => CO2 + Pyruvate + NADPH in the cytosol. (S)-Malate:NADP+ oxidoreductase(oxaloacetate-decarboxylating) (EC 1.1.1.40), encoded by CP102279_1_2176. KEGG R00216; MetaNetX MNXR101443.
- NAD + L-Malate <=> H+ + NADH + Oxaloacetate in the cytosol. (S)-malate:NAD+ oxidoreductase (EC 1.1.1.37), no gene assigned. KEGG R00342; MetaNetX MNXR101439.
- H+ + Oxaloacetate => CO2 + Pyruvate in the cytosol. oxaloacetate carboxy-lyase (pyruvate-forming) (EC 1.1.1.38), encoded by CP102279_1_1377 or CP102279_1_1378 or CP102279_1_2176 or CP102279_1_637. KEGG R00217; MetaNetX MNXR102097.
- H2O + D-fructose-1,6-bisphosphate => Phosphate + D-fructose-6-phosphate in the cytosol. D-Fructose-1,6-bisphosphate 1-phosphohydrolase (EC 3.1.3.11), encoded by CP102279_1_1800 or CP102279_1_913. KEGG R00762; MetaNetX MNXR106670.
- D-glucose-6-phosphate <=> D-fructose-6-phosphate in the cytosol. D-glucose-6-phosphate aldose-ketose-isomerase (EC 5.3.1.9), encoded by CP102279_1_2838. KEGG R00771; MetaNetX MNXR106678.
- beta-D-Glucose 6-phosphate <=> D-fructose-6-phosphate in the cytosol. beta-D-Glucose 6-phosphate ketol-isomerase (EC 5.3.1.9), encoded by CP102279_1_2838.
- D-fructose-1,6-bisphosphate <=> Glycerone-phosphate + Glyceraldehyde3-phosphate in the cytosol. D-fructose-1,6-bisphosphate D-glyceraldehyde-3-phosphate-lyase (glycerone-phosphate-forming) (EC 4.1.2.13), encoded by CP102279_1_155. KEGG R01068; MetaNetX MNXR99459.
- Glyceraldehyde3-phosphate <=> Glycerone-phosphate in the cytosol. D-glyceraldehyde-3-phosphate aldose-ketose-isomerase (EC 5.3.1.1), encoded by CP102279_1_1570. KEGG R01015; MetaNetX MNXR104918.
- Sedoheptulose 1,7-bisphosphate <=> Glycerone-phosphate + D-Erythrose4-phosphate in the cytosol. Sedoheptulose 1,7-bisphosphate D-glyceraldehyde-3-phosphate-lyase (EC 4.1.2.13), encoded by CP102279_1_155. KEGG R01829; MetaNetX MNXR99461.
- D-fructose-1-phosphate <=> Glycerone-phosphate + D-Glyceraldehyde in the cytosol. D-Fructose 1-phosphate D-glyceraldehyde-3-phosphate-lyase (EC 4.1.2.13), encoded by CP102279_1_155. KEGG R02568; MetaNetX MNXR99460.
- 1,6-di-O-phosphonato-beta-D-fructofuranose <=> Glycerone-phosphate + Glyceraldehyde3-phosphate in the cytosol. beta-D-fructose-1,6-bisphosphate D-glyceraldehyde-3-phosphate-lyase (glycerone-phosphate-forming) (EC 4.1.2.13), encoded by CP102279_1_155.
- Phosphate + NAD + Glyceraldehyde3-phosphate <=> H+ + NADH + 1,3-Bisphospho-D-glycerate in the cytosol. D-Glyceraldehyde-3-phosphate:NAD+ oxidoreductase(phosphorylating) (EC 1.2.1.12), encoded by CP102279_1_1190 or CP102279_1_1572. KEGG R01061; MetaNetX MNXR100040.
- ATP + 3-Phosphoglycerate <=> ADP + 1,3-Bisphospho-D-glycerate in the cytosol. ATP:3-phospho-D-glycerate 1-phosphotransferase (EC 2.7.2.3), encoded by CP102279_1_1571. KEGG R01512; MetaNetX MNXR102538.
- 2-Phospho-D-glycerate <=> 3-Phosphoglycerate in the cytosol. 2-Phospho-D-glycerate 2,3-phosphomutase (EC 5.4.2.12), encoded by CP102279_1_1568. KEGG R01518; MetaNetX MNXR102547.
- D-glucose-6-phosphate <=> beta-D-Glucose 6-phosphate in the cytosol. alpha-D-Glucose 6-phosphate ketol-isomerase (EC 5.3.1.9), encoded by CP102279_1_2838.
- NAD + 3-(3,5-Diiodo-4-hydroxyphenyl)lactate <=> H+ + NADH + 3,5-Diiodo-4-hydroxyphenylpyruvate in the cytosol. 3-(3,5-Diiodo-4-hydroxyphenyl)lactate:NAD+ oxidoreductase (EC 1.1.1.37), no gene assigned. KEGG R03431; MetaNetX MNXR108165.
- 3-Phospho-D-erythronate <=> H2O + Phosphoenol-4-deoxy-3-tetrulosonate in the cytosol. 3-Phospho-D-erythronate hydro-lyase (EC 4.2.1.11), encoded by CP102279_1_2245. KEGG R04206; MetaNetX MNXR108733.
- 6-O-phosphonato-alpha-D-glucopyranose <=> 6-O-phosphonato-beta-D-fructofuranose in the cytosol. alpha-D-Glucose 6-phosphate ketol-isomerase (EC 5.3.1.9), encoded by CP102279_1_2838.
- H2O + 1,6-di-O-phosphonato-beta-D-fructofuranose => Phosphate + 6-O-phosphonato-beta-D-fructofuranose in the cytosol. beta-D-Fructose 1,6-bisphosphate 1-phosphohydrolase (EC 3.1.3.11), encoded by CP102279_1_1800 or CP102279_1_913.
- H2O + 1,6-di-O-phosphonato-beta-D-fructofuranose => Phosphate + D-fructose-6-phosphate in the cytosol. Fructose-bisphosphatase (EC 3.1.3.11), encoded by CP102279_1_1800 or CP102279_1_913.

Subsystem: gluconeogenesis I